Glycerophospholipid metabolism in Enterococcus faecalis B1532 (part 2 of 2)
Subsystem of AGORA2 Enterococcus faecalis B1532, a genome-scale metabolic model of Enterococcus faecalis B1532, version 2.01. It holds 155 reactions and 21 genes.

- Glycerol 3-phosphate + H+ + fa1coa,Iso-C14:0 CoA Isotetradecanoyl-CoA → 1-isotetradecanoyl-sn-glycerol 3-phosphate (12-methyl-tridecanoyl, iso-C14) + CoA in the cytosol. isotetradecanoyl-glycerol-3-phosphate O-acyltransferase (EC 2.3.1.15), encoded by S97_RS12030 and S97_RS18915. MetaNetX MNXR28664.
- 1-isotetradecanoyl-sn-glycerol 3-phosphate (12-methyl-tridecanoyl, iso-C14) + fa1coa,Iso-C14:0 CoA Isotetradecanoyl-CoA → CoA + H+ + 1,2-diisotetradecanoyl-sn-glycerol 3-phosphate (12-methyl-tridecanoyl, iso-C14) in the cytosol. isotetradecanoyl-1-acylglycerol-3-phosphate O-acyltransferase (EC 2.3.1.51), encoded by S97_RS16590. MetaNetX MNXR28673.
- CTP + H+ + 1,2-diisotetradecanoyl-sn-glycerol 3-phosphate (12-methyl-tridecanoyl, iso-C14) → CDP-1,2-diisotetradecanoylglycerol (12-methyl-tridecanoyl, iso-C14) + Diphosphate in the cytosol. isotetradecanoyl-phosphatidate cytidylyltransferase (EC 2.7.7.41), encoded by S97_RS15840. MetaNetX MNXR80503.
- CDP-1,2-diisotetradecanoylglycerol (12-methyl-tridecanoyl, iso-C14) + Glycerol 3-phosphate → CMP + H+ + Phosphatidylglycerophosphate (12-methyltridecanoyl, iso-C14) in the cytosol. isotetradecanoyl-CDPdiacylglycerolsn-glycerol-3-phosphate 3-phosphatidyltransferase (EC 2.7.8.5), encoded by S97_RS19075. MetaNetX MNXR28718.
- Glycerol 3-phosphate + H+ + fa3coa,Iso-C15:0 CoA Isopentadecanoyl-CoA → 1-isopentadecanoyl-sn-glycerol 3-phosphate (13-methyl-tetradecanoyl, iso-C15) + CoA in the cytosol. isopentadecanoyl-glycerol-3-phosphate O-acyltransferase (EC 2.3.1.15), encoded by S97_RS18915 and S97_RS12030. MetaNetX MNXR28665.
- 1-isopentadecanoyl-sn-glycerol 3-phosphate (13-methyl-tetradecanoyl, iso-C15) + fa3coa,Iso-C15:0 CoA Isopentadecanoyl-CoA → CoA + H+ + 1,2-diisopentadecanoyl-sn-glycerol 3-phosphate (13-methyl-tetradecanoyl, iso-C15) in the cytosol. isopentadecanoyl-1-acylglycerol-3-phosphate O-acyltransferase (EC 2.3.1.51), encoded by S97_RS16590. MetaNetX MNXR28674.
- CTP + H+ + 1,2-diisopentadecanoyl-sn-glycerol 3-phosphate (13-methyl-tetradecanoyl, iso-C15) → CDP-1,2-diisopentadecanoylglycerol (13-methyl-tetradecanoyl, iso-C15) + Diphosphate in the cytosol. isopentadecanoyl-phosphatidate cytidylyltransferase (EC 2.7.7.41), encoded by S97_RS15840. MetaNetX MNXR80504.
- CDP-1,2-diisopentadecanoylglycerol (13-methyl-tetradecanoyl, iso-C15) + Glycerol 3-phosphate → CMP + H+ + Phosphatidylglycerophosphate (13-methyltetradecanoyl, iso-C15) in the cytosol. isopentadecanoyl-CDPdiacylglycerolsn-glycerol-3-phosphate 3-phosphatidyltransferase (EC 2.7.8.5), encoded by S97_RS19075. MetaNetX MNXR28719.
- Glycerol 3-phosphate + H+ + fa6coa,Iso-C16:0 CoA Isohexadecanoyl-CoA → 1-isohexadecanoyl-sn-glycerol 3-phosphate (14-methyl-pentadecanoyl, iso-C16) + CoA in the cytosol. isohexadecanoyl-glycerol-3-phosphate O-acyltransferase (EC 2.3.1.15), encoded by S97_RS12030 and S97_RS18915. MetaNetX MNXR28667.
- 1-isohexadecanoyl-sn-glycerol 3-phosphate (14-methyl-pentadecanoyl, iso-C16) + fa6coa,Iso-C16:0 CoA Isohexadecanoyl-CoA → CoA + H+ + 1,2-diisohexadecanoyl-sn-glycerol 3-phosphate (14-methyl-pentadecanoyl, iso-C16) in the cytosol. isohexadecanoyl-1-acylglycerol-3-phosphate O-acyltransferase (EC 2.3.1.51), encoded by S97_RS16590. MetaNetX MNXR28676.
- CTP + H+ + 1,2-diisohexadecanoyl-sn-glycerol 3-phosphate (14-methyl-pentadecanoyl, iso-C16) → CDP-1,2-diisohexadecanoylglycerol (14-methyl-pentadecanoyl, iso-C16) + Diphosphate in the cytosol. isohexadecanoyl-phosphatidate cytidylyltransferase (EC 2.7.7.41), encoded by S97_RS15840. MetaNetX MNXR80506.
- CDP-1,2-diisohexadecanoylglycerol (14-methyl-pentadecanoyl, iso-C16) + Glycerol 3-phosphate → CMP + H+ + Phosphatidylglycerophosphate (14-methylpentadecanoyl, iso-C16) in the cytosol. isohexadecanoyl-CDPdiacylglycerolsn-glycerol-3-phosphate 3-phosphatidyltransferase (EC 2.7.8.5), encoded by S97_RS19075. MetaNetX MNXR28721.
- Glycerol 3-phosphate + fa11coa, Iso-C17:0 CoA Isoheptadecanoyl-CoA → 1-isoheptadecanoyl-sn-glycerol 3-phosphate (15-methyl-hexadecanoyl, iso-C17) + CoA in the cytosol. isoheptadecanoyl-glycerol-3-phosphate O-acyltransferase (EC 2.3.1.15), encoded by S97_RS18915 and S97_RS12030. MetaNetX MNXR28662.
- 1-isoheptadecanoyl-sn-glycerol 3-phosphate (15-methyl-hexadecanoyl, iso-C17) + fa11coa, Iso-C17:0 CoA Isoheptadecanoyl-CoA → CoA + 1,2-diisoheptadecanoyl-sn-glycerol 3-phosphate (15-methyl-hexadecanoyl, iso-C17) in the cytosol. isoheptadecanoyl-1-acylglycerol-3-phosphate O-acyltransferase (EC 2.3.1.51), encoded by S97_RS16590. MetaNetX MNXR28672.
- CTP + H+ + 1,2-diisoheptadecanoyl-sn-glycerol 3-phosphate (15-methyl-hexadecanoyl, iso-C17) → CDP-1,2-diisoheptadecanoylglycerol (15-methyl-hexadecanoyl, iso-C17) + Diphosphate in the cytosol. isoheptadecanoyl-phosphatidate cytidylyltransferase (EC 2.7.7.41), encoded by S97_RS15840. MetaNetX MNXR80501.
- CDP-1,2-diisoheptadecanoylglycerol (15-methyl-hexadecanoyl, iso-C17) + Glycerol 3-phosphate → CMP + H+ + Phosphatidylglycerophosphate (15-methyl-hexadecanoyl, iso-C17) in the cytosol. isoheptadecanoyl-CDPdiacylglycerolsn-glycerol-3-phosphate 3-phosphatidyltransferase (EC 2.7.8.5), encoded by S97_RS19075. MetaNetX MNXR28716.
- H2O + Phosphatidylglycerophosphate (15-methyl-hexadecanoyl, iso-C17) → Phosphatidylglycerol (15-methyl-hexadecanoyl, iso-C17) + phosphate in the cytosol. isoheptadecanoyl-Phosphatidylglycerophosphate phosphohydrolase (EC 3.1.3.27), no gene assigned. MetaNetX MNXR28722.
- CDP-1,2-diisoheptadecanoylglycerol (15-methyl-hexadecanoyl, iso-C17) + L-serine → CMP + H+ + Phosphatidylserine (15-methyl-hexadecanoyl, iso-C17) in the cytosol. isoheptadecanoyl-CDPdiacylglycerol-serine O-phosphatidyltransferase (EC 2.7.8.8), no gene assigned. MetaNetX MNXR28683.
- H+ + Phosphatidylserine (15-methyl-hexadecanoyl, iso-C17) → CO2 + Phosphatidylethanolamine (15-methyl-hexadecanoyl, iso-C17) in the cytosol. isoheptadecanoyl-phosphatidylserine decarboxylase (EC 4.1.1.65), no gene assigned. MetaNetX MNXR28689.
- H2O + 1,2-diisoheptadecanoyl-sn-glycerol 3-phosphate (15-methyl-hexadecanoyl, iso-C17) → 1,2-Diisoheptadecanoyl-sn-glycerol + phosphate in the cytosol. isoheptadecanoyl-phosphatidic acid phosphatase (EC 3.1.3.4), no gene assigned. MetaNetX MNXR28695.
- 1,2-Diisoheptadecanoyl-sn-glycerol + ATP → ADP + H+ + 1,2-diisoheptadecanoyl-sn-glycerol 3-phosphate (15-methyl-hexadecanoyl, iso-C17) in the cytosol. isoheptadecanoyl-Diacylglycerol kinase (EC 2.7.1.107), encoded by S97_RS15440. MetaNetX MNXR28710.
- CTP + Glycerol 3-phosphate + H+ → CDPglycerol + Diphosphate in the cytosol. glycerol-3-phosphate cytidylyltransferase (EC 2.7.7.39), encoded by S97_RS09785. MetaNetX MNXR99874.
- Glycerol 3-phosphate + NAD+ ⇌ Dihydroxyacetone phosphate + H+ + NADH in the cytosol. Glycerol-3-Phosphate Dehydrogenase (NAD) (EC 1.1.1.94), encoded by S97_RS12530. MetaNetX MNXR2438.
- Dihydroxyacetone phosphate + H2O → glycerone + phosphate in the cytosol. Alkaline Phosphatase (EC 3.1.3.1), encoded by S97_RS18255. MetaNetX MNXR662.
- Glycerol 3-phosphate + NADP+ → Dihydroxyacetone phosphate + H+ + NADPH in the cytosol. glycerol-3-phosphate dehydrogenase (NADP) (EC 1.1.1.94), encoded by S97_RS12530. Rhea 11099; KEGG R00844; MetaNetX MNXR99877.
- Glycerol 3-phosphate + O2 → Dihydroxyacetone phosphate + Hydrogen peroxide in the cytosol. glycerol 3 phosphate oxidase (EC 1.1.3.21), encoded by S97_RS13370. MetaNetX MNXR14674.
- CDP-1,2-dioctadecanoylglycerol + L-serine → CMP + H+ + phosphatidylserine (dioctadecanoyl, n-C18:0) in the cytosol. Phosphatidylserine syntase (n-C18:0) (EC 2.7.8.8), no gene assigned. MetaNetX MNXR69817.
- H+ + phosphatidylserine (dioctadecanoyl, n-C18:0) → CO2 + phosphatidylethanolamine (dioctadecanoyl, n-C18:0) in the cytosol. Phosphatidylserine decarboxylase (n-C18:0) (EC 4.1.1.65), no gene assigned. MetaNetX MNXR69806.
- 1,2-Diacyl-sn-glycerol (didodecanoyl, n-C12:0) + ATP → ADP + H+ + 1,2-didodecanoyl-sn-glycerol 3-phosphate in the cytosol. diacylglycerol kinase (n-C12:0) (EC 2.7.1.107), encoded by S97_RS15440. MetaNetX MNXR94179.
- 1,2-Diacyl-sn-glycerol (ditetradecanoyl, n-C14:0) + ATP → ADP + H+ + 1,2-ditetradecanoyl-sn-glycerol 3-phosphate in the cytosol. diacylglycerol kinase (n-C14:0) (EC 2.7.1.107), encoded by S97_RS15440. MetaNetX MNXR94180.
- 1,2-Diacyl-sn-glycerol (ditetradec-7-enoyl, n-C14:1) + ATP → ADP + H+ + 1,2-ditetradec-7-enoyl-sn-glycerol 3-phosphate in the cytosol. diacylglycerol kinase (n-C14:1) (EC 2.7.1.107), encoded by S97_RS15440. MetaNetX MNXR94181.
- 1,2-Diacyl-sn-glycerol (dihexadecanoyl, n-C16:0) + ATP → ADP + H+ + 1,2-dihexadecanoyl-sn-glycerol 3-phosphate in the cytosol. diacylglycerol kinase (n-C16:0) (EC 2.7.1.107), encoded by S97_RS15440. MetaNetX MNXR82117.
- 1,2-Diacyl-sn-glycerol (dihexadec-9-enoyl, n-C16:1) + ATP → ADP + H+ + 1,2-dihexadec-9-enoyl-sn-glycerol 3-phosphate in the cytosol. diacylglycerol kinase (n-C16:1) (EC 2.7.1.107), encoded by S97_RS15440. MetaNetX MNXR94182.
- 1,2-Diacyl-sn-glycerol (dioctadec-11-enoyl, n-C18:1) + ATP → ADP + H+ + 1,2-dioctadec-11-enoyl-sn-glycerol 3-phosphate in the cytosol. diacylglycerol kinase (n-C18:1) (EC 2.7.1.107), encoded by S97_RS15440. MetaNetX MNXR94184.
- sn-Glycero-3-phosphocholine + H2O → Choline + Glycerol 3-phosphate + H+ in the cytosol. Glycerophosphodiester Phosphodiesterase (Glycerophosphocholine) (EC 3.1.4.2, 3.1.4.46), encoded by S97_RS13265 or S97_RS07820 or S97_RS14525. Rhea 16064; KEGG R01030; MetaNetX MNXR100410.
- 1,2-Dianteisopentadecanoyl-sn-glycerol + ATP → ADP + H+ + 1,2-dianteisopentadecanoyl-sn-glycerol 3-phosphate (12-methyl-tetradecanoyl, anteiso-C15) in the cytosol. anteisopentadecanoyl-Diacylglycerol kinase (EC 2.7.1.107), encoded by S97_RS15440. MetaNetX MNXR28714.
- 1,2-Diisohexadecanoyl-sn-glycerol + ATP → ADP + H+ + 1,2-diisohexadecanoyl-sn-glycerol 3-phosphate (14-methyl-pentadecanoyl, iso-C16) in the cytosol. isohexadecanoyl-Diacylglycerol kinase (EC 2.7.1.107), encoded by S97_RS15440. MetaNetX MNXR28715.
- 1,2-Diisopentadecanoyl-sn-glycerol + ATP → ADP + H+ + 1,2-diisopentadecanoyl-sn-glycerol 3-phosphate (13-methyl-tetradecanoyl, iso-C15) in the cytosol. isopentadecanoyl-Diacylglycerol kinase (EC 2.7.1.107), encoded by S97_RS15440. MetaNetX MNXR28713.
- 1,2-Diisotetradecanoyl-sn-glycerol + ATP → ADP + H+ + 1,2-diisotetradecanoyl-sn-glycerol 3-phosphate (12-methyl-tridecanoyl, iso-C14) in the cytosol. isotetradecanoyl-Diacylglycerol kinase (EC 2.7.1.107), encoded by S97_RS15440. MetaNetX MNXR28712.
- 1-Acyl-sn-glycero-3-phosphoethanolamine (n-C12:0) + H2O → laurate + sn-Glycero-3-phosphoethanolamine + H+ in the cytosol. Lysophospholipase L1 (2-acylglycerophosphoethanolamine, n-C12:0) (EC 3.1.1.5), encoded by S97_RS04625. MetaNetX MNXR94194.
- sn-Glycero-3-phosphoethanolamine + H2O → Ethanolamine + Glycerol 3-phosphate + H+ in the cytosol. Glycerophosphodiester phosphodiesterase (Glycerophosphoethanolamine) (EC 3.1.4.46), encoded by S97_RS07820 or S97_RS13265 or S97_RS14525. MetaNetX MNXR2803.
- 1-Acyl-sn-glycero-3-phosphoethanolamine (n-C14:0) + H2O → sn-Glycero-3-phosphoethanolamine + H+ + tetradecanoate (n-C14:0) in the cytosol. Lysophospholipase L1 (2-acylglycerophosphoethanolamine, n-C14:0) (EC 3.1.1.5), encoded by S97_RS04625. MetaNetX MNXR3277.
- 1-Acyl-sn-glycero-3-phosphoethanolamine (n-C14:1) + H2O → sn-Glycero-3-phosphoethanolamine + H+ + tetradecenoate (n-C14:1) in the cytosol. Lysophospholipase L1 (2-acylglycerophosphoethanolamine, n-C14:1) (EC 3.1.1.5), encoded by S97_RS04625. MetaNetX MNXR94195.
- 1-Acyl-sn-glycero-3-phosphoethanolamine (n-C16:0) + H2O → sn-Glycero-3-phosphoethanolamine + H+ + Hexadecanoate (n-C16:0) in the cytosol. Lysophospholipase L1 (2-acylglycerophosphoethanolamine, n-C16:0) (EC 3.1.1.5), encoded by S97_RS04625. MetaNetX MNXR3279.
- 1-Acyl-sn-glycero-3-phosphoethanolamine (n-C16:1) + H2O → sn-Glycero-3-phosphoethanolamine + H+ + Hexadecenoate (n-C16:1) in the cytosol. Lysophospholipase L1 (2-acylglycerophosphoethanolamine, n-C16:1) (EC 3.1.1.5), encoded by S97_RS04625. MetaNetX MNXR94196.
- 1-Acyl-sn-glycero-3-phosphoethanolamine (n-C18:0) + H2O → sn-Glycero-3-phosphoethanolamine + H+ + octadecanoate (n-C18:0) in the cytosol. Lysophospholipase L1 (2-acylglycerophosphoethanolamine, n-C18:0) (EC 3.1.1.5), encoded by S97_RS04625. MetaNetX MNXR80382.
- 1-Acyl-sn-glycero-3-phosphoethanolamine (n-C18:1) + H2O → sn-Glycero-3-phosphoethanolamine + H+ + octadecenoate (n-C18:1) in the cytosol. Lysophospholipase L1 (2-acylglycerophosphoethanolamine, n-C18:1) (EC 3.1.1.5), encoded by S97_RS04625. MetaNetX MNXR80383.
- 1-Acyl-sn-glycero-3-phosphoglycerol (n-C12:0) + H2O → laurate + Glycerophosphoglycerol + H+ in the cytosol. Lysophospholipase L1 (2-acylglycerophosphoglycerol, n-C12:0) (EC 3.1.1.5), encoded by S97_RS04625. MetaNetX MNXR94197.
- Glycerophosphoglycerol + H2O → Glycerol 3-phosphate + Glycerol + H+ in the cytosol. Glycerophosphodiester phosphodiesterase (Glycerophosphoglycerol) (EC 3.1.4.46), encoded by S97_RS14525 or S97_RS13265 or S97_RS07820. MetaNetX MNXR69183.
- 1-Acyl-sn-glycero-3-phosphoglycerol (n-C14:0) + H2O → Glycerophosphoglycerol + H+ + tetradecanoate (n-C14:0) in the cytosol. Lysophospholipase L1 (2-acylglycerophosphoglycerol, n-C14:0) (EC 3.1.1.5), encoded by S97_RS04625. MetaNetX MNXR94198.
- 1-Acyl-sn-glycero-3-phosphoglycerol (n-C14:1) + H2O → Glycerophosphoglycerol + H+ + tetradecenoate (n-C14:1) in the cytosol. Lysophospholipase L1 (2-acylglycerophosphoglycerol, n-C14:1) (EC 3.1.1.5), encoded by S97_RS04625. MetaNetX MNXR94199.
- 1-Acyl-sn-glycero-3-phosphoglycerol (n-C16:0) + H2O → Glycerophosphoglycerol + H+ + Hexadecanoate (n-C16:0) in the cytosol. Lysophospholipase L1 (2-acylglycerophosphoglycerol, n-C16:0) (EC 3.1.1.5), encoded by S97_RS04625. MetaNetX MNXR94200.
- 1-Acyl-sn-glycero-3-phosphoglycerol (n-C16:1) + H2O → Glycerophosphoglycerol + H+ + Hexadecenoate (n-C16:1) in the cytosol. Lysophospholipase L1 (2-acylglycerophosphoglycerol, n-C16:1) (EC 3.1.1.5), encoded by S97_RS04625. MetaNetX MNXR94201.
- 1-Acyl-sn-glycero-3-phosphoglycerol (n-C18:0) + H2O → Glycerophosphoglycerol + H+ + octadecanoate (n-C18:0) in the cytosol. Lysophospholipase L1 (2-acylglycerophosphoglycerol, n-C18:0) (EC 3.1.1.5), encoded by S97_RS04625. MetaNetX MNXR94202.
- 1-Acyl-sn-glycero-3-phosphoglycerol (n-C18:1) + H2O → Glycerophosphoglycerol + H+ + octadecenoate (n-C18:1) in the cytosol. Lysophospholipase L1 (2-acylglycerophosphoglycerol, n-C18:1) (EC 3.1.1.5), encoded by S97_RS04625. MetaNetX MNXR69346.
- 2-dodecanoyl-sn-glycerol 3-phosphate + H2O → laurate + Glycerol 3-phosphate + 2 H+ in the cytosol. Lysophospholipase L2 (2-acylglycerophosphotidate, n-C12:0) (EC 3.1.1.5), encoded by S97_RS04625. MetaNetX MNXR69347.
- 2-tetradecanoyl-sn-glycerol 3-phosphate + H2O → Glycerol 3-phosphate + 2 H+ + tetradecanoate (n-C14:0) in the cytosol. Lysophospholipase L2 (2-acylglycerophosphotidate, n-C14:0) (EC 3.1.1.5), encoded by S97_RS04625. MetaNetX MNXR69348.
- 2-tetradec-7-enoyl-sn-glycerol 3-phosphate + H2O → Glycerol 3-phosphate + 2 H+ + tetradecenoate (n-C14:1) in the cytosol. Lysophospholipase L2 (2-acylglycerophosphotidate, n-C14:1) (EC 3.1.1.5), encoded by S97_RS04625. MetaNetX MNXR69349.
- 2-hexadecanoyl-sn-glycerol 3-phosphate + H2O → Glycerol 3-phosphate + 2 H+ + Hexadecanoate (n-C16:0) in the cytosol. Lysophospholipase L2 (2-acylglycerophosphotidate, n-C16:0) (EC 3.1.1.5), encoded by S97_RS04625. MetaNetX MNXR83224.
- 2-hexadec-9-enoyl-sn-glycerol 3-phosphate + H2O → Glycerol 3-phosphate + 2 H+ + Hexadecenoate (n-C16:1) in the cytosol. Lysophospholipase L2 (2-acylglycerophosphotidate, n-C16:1) (EC 3.1.1.5), encoded by S97_RS04625. MetaNetX MNXR80385.
- 2-octadecanoyl-sn-glycerol 3-phosphate + H2O → Glycerol 3-phosphate + 2 H+ + octadecanoate (n-C18:0) in the cytosol. Lysophospholipase L2 (2-acylglycerophosphotidate, n-C18:0) (EC 3.1.1.5), encoded by S97_RS04625. MetaNetX MNXR83225.
- 2-octadec-11-enoyl-sn-glycerol 3-phosphate + H2O → Glycerol 3-phosphate + 2 H+ + octadecenoate (n-C18:1) in the cytosol. Lysophospholipase L2 (2-acylglycerophosphotidate, n-C18:1) (EC 3.1.1.5), encoded by S97_RS04625. MetaNetX MNXR69352.
- 2-Acyl-sn-glycero-3-phosphoethanolamine (n-C12:0) + H2O → laurate + sn-Glycero-3-phosphoethanolamine + H+ in the cytosol. Lysophospholipase L2 (2-acylglycerophosphoethanolamine, n-C12:0) (EC 3.1.1.5), encoded by S97_RS04625. MetaNetX MNXR94217.
- 2-Acyl-sn-glycero-3-phosphoethanolamine (n-C14:0) + H2O → sn-Glycero-3-phosphoethanolamine + H+ + tetradecanoate (n-C14:0) in the cytosol. Lysophospholipase L2 (2-acylglycerophosphoethanolamine, n-C14:0) (EC 3.1.1.5), encoded by S97_RS04625. MetaNetX MNXR3312.
- 2-Acyl-sn-glycero-3-phosphoethanolamine (n-C14:1) + H2O → sn-Glycero-3-phosphoethanolamine + H+ + tetradecenoate (n-C14:1) in the cytosol. Lysophospholipase L2 (2-acylglycerophosphoethanolamine, n-C14:1) (EC 3.1.1.5), encoded by S97_RS04625. MetaNetX MNXR94218.
- 2-Acyl-sn-glycero-3-phosphoethanolamine (n-C16:0) + H2O → sn-Glycero-3-phosphoethanolamine + H+ + Hexadecanoate (n-C16:0) in the cytosol. Lysophospholipase L2 (2-acylglycerophosphoethanolamine, n-C16:0) (EC 3.1.1.5), encoded by S97_RS04625. MetaNetX MNXR69370.
- 2-Acyl-sn-glycero-3-phosphoethanolamine (n-C16:1) + H2O → sn-Glycero-3-phosphoethanolamine + H+ + Hexadecenoate (n-C16:1) in the cytosol. Lysophospholipase L2 (2-acylglycerophosphoethanolamine, n-C16:1) (EC 3.1.1.5), encoded by S97_RS04625. MetaNetX MNXR94219.
- 2-Acyl-sn-glycero-3-phosphoethanolamine (n-C18:0) + H2O → sn-Glycero-3-phosphoethanolamine + H+ + octadecanoate (n-C18:0) in the cytosol. Lysophospholipase L2 (2-acylglycerophosphoethanolamine, n-C18:0) (EC 3.1.1.5), encoded by S97_RS04625. MetaNetX MNXR69371.
- 2-Acyl-sn-glycero-3-phosphoethanolamine (n-C18:1) + H2O → sn-Glycero-3-phosphoethanolamine + H+ + octadecenoate (n-C18:1) in the cytosol. Lysophospholipase L2 (2-acylglycerophosphoethanolamine, n-C18:1) (EC 3.1.1.5), encoded by S97_RS04625. MetaNetX MNXR94220.
- 2-Acyl-sn-glycero-3-phosphoglycerol (n-C12:0) + H2O → laurate + Glycerophosphoglycerol + H+ in the cytosol. Lysophospholipase L2 (2-acylglycerophosphoglycerol, n-C12:0) (EC 3.1.1.5), encoded by S97_RS04625. MetaNetX MNXR94221.
- 2-Acyl-sn-glycero-3-phosphoglycerol (n-C14:0) + H2O → Glycerophosphoglycerol + H+ + tetradecanoate (n-C14:0) in the cytosol. Lysophospholipase L2 (2-acylglycerophosphoglycerol, n-C14:0) (EC 3.1.1.5), encoded by S97_RS04625. MetaNetX MNXR94222.
- 2-Acyl-sn-glycero-3-phosphoglycerol (n-C14:1) + H2O → Glycerophosphoglycerol + H+ + tetradecenoate (n-C14:1) in the cytosol. Lysophospholipase L2 (2-acylglycerophosphoglycerol, n-C14:1) (EC 3.1.1.5), encoded by S97_RS04625. MetaNetX MNXR94223.
- 2-Acyl-sn-glycero-3-phosphoglycerol (n-C16:0) + H2O → Glycerophosphoglycerol + H+ + Hexadecanoate (n-C16:0) in the cytosol. Lysophospholipase L2 (2-acylglycerophosphoglycerol, n-C16:0) (EC 3.1.1.5), encoded by S97_RS04625. MetaNetX MNXR94224.
- 2-Acyl-sn-glycero-3-phosphoglycerol (n-C16:1) + H2O → Glycerophosphoglycerol + H+ + Hexadecenoate (n-C16:1) in the cytosol. Lysophospholipase L2 (2-acylglycerophosphoglycerol, n-C16:1) (EC 3.1.1.5), encoded by S97_RS04625. MetaNetX MNXR94225.
- 2-Acyl-sn-glycero-3-phosphoglycerol (n-C18:0) + H2O → Glycerophosphoglycerol + H+ + octadecanoate (n-C18:0) in the cytosol. Lysophospholipase L2 (2-acylglycerophosphoglycerol, n-C18:0) (EC 3.1.1.5), encoded by S97_RS04625. MetaNetX MNXR94226.
- 2-Acyl-sn-glycero-3-phosphoglycerol (n-C18:1) + H2O → Glycerophosphoglycerol + H+ + octadecenoate (n-C18:1) in the cytosol. Lysophospholipase L2 (2-acylglycerophosphoglycerol, n-C18:1) (EC 3.1.1.5), encoded by S97_RS04625. MetaNetX MNXR94227.